A KEGG organism pathway
Organism: Amycolatopsis sp. CA-230715 (Prokaryotes > Bacteria > Actinomycetota > Amycolatopsis)
Derived from the reference map by orthology, which does not show that the pathway is active here.
Only part of this genome's gene assignments is listed here.

[Reaction sequence 1 (genes listed for only part of it)]
1) Propanoyl-CoA => (S)-Methylmalonyl-CoA. ATP + Propanoyl-CoA + HCO3- <=> ADP + Orthophosphate + (S)-Methylmalonyl-CoA (R01859, EC 6.4.1.3). Catalysed by propionyl-CoA carboxylase beta subunit: accD5_1 (HUW46_01295); acetyl-CoA/propionyl-CoA/long-chain acyl-CoA carboxylase, biotin carboxylase, biotin carboxyl carrier protein: HUW46_02771; acetyl-CoA/propionyl-CoA carboxylase carboxyl transferase subunit: accD6 (HUW46_03419); propionyl-CoA/long-chain acyl-CoA carboxylase carboxyl transferase subunit: accD5_2 (HUW46_02755).
2) (S)-Methylmalonyl-CoA <=> (R)-Methylmalonyl-CoA. Reaction R02765.
3) (R)-Methylmalonyl-CoA <=> Succinyl-CoA (R00833, EC 5.4.99.2). Catalysed by methylmalonyl-CoA mutase: mutB (HUW46_02793), mutA (HUW46_02794).

[Further reactions]
- Propanoyl-CoA <=> Propenoyl-CoA. Electron-transferring flavoprotein + Propanoyl-CoA <=> Reduced electron-transferring flavoprotein + Propenoyl-CoA (R04432, EC 1.3.8.1). Catalysed by butyryl-CoA dehydrogenase: pigA_1 (HUW46_05893), mmgC_9 (HUW46_05900).
- Propenoyl-CoA <=> 3-Hydroxypropionyl-CoA. 3-Hydroxypropionyl-CoA <=> Propenoyl-CoA + H2O (R03045, EC 4.2.1.17). Catalysed by enoyl-CoA hydratase: HUW46_06643; 3-hydroxyacyl-CoA dehydrogenase / enoyl-CoA hydratase / 3-hydroxybutyryl-CoA epimerase: fadJ_3 (HUW46_05790).
- 3-Oxopropanoate => Acetyl-CoA. 3-Oxopropanoate + CoA + NAD+ <=> Acetyl-CoA + CO2 + NADH + H+ (R00705, EC 1.2.1.18, 1.2.1.27). Catalysed by malonate-semialdehyde dehydrogenase (acetylating) / methylmalonate-semialdehyde dehydrogenase: bauC_1 (HUW46_00718), bauC_2 (HUW46_01888).
- 3-Oxopropanoate => Acetyl-CoA. 3-Oxopropanoate + CoA + NADP+ <=> Acetyl-CoA + CO2 + NADPH + H+ (R00706, EC 1.2.1.18). Catalysed by malonate-semialdehyde dehydrogenase (acetylating) / methylmalonate-semialdehyde dehydrogenase: bauC_1, bauC_2.
- Oxaloacetate + Propanoyl-CoA <=> 2-Methylcitrate. 2-Methylcitrate + CoA <=> Propanoyl-CoA + Oxaloacetate + H2O (R00931, EC 2.3.3.5). Catalysed by 2-methylcitrate synthase: gltA1 (HUW46_01884).
- 2-Methylcitrate => (Z)-But-2-ene-1,2,3-tricarboxylate. 2-Methylcitrate <=> (Z)-But-2-ene-1,2,3-tricarboxylate + H2O (R04424, EC 4.2.1.79). Catalysed by 2-methylcitrate dehydratase: prpD2 (HUW46_01886).
- (Z)-But-2-ene-1,2,3-tricarboxylate <=> (2S,3R)-3-Hydroxybutane-1,2,3-tricarboxylate. (2S,3R)-3-Hydroxybutane-1,2,3-tricarboxylate <=> (Z)-But-2-ene-1,2,3-tricarboxylate + H2O (R04425, EC 4.2.1.99). Catalysed by aconitate hydratase A / 2-methylisocitrate dehydratase: acnA (HUW46_08952).
- (2S,3R)-3-Hydroxybutane-1,2,3-tricarboxylate <=> Succinate. (2S,3R)-3-Hydroxybutane-1,2,3-tricarboxylate <=> Pyruvate + Succinate (R00409, EC 4.1.3.30). Catalysed by isocitrate/methylisocitrate lyase: icl1 (HUW46_06759); methylisocitrate lyase: prpB (HUW46_01885).
- Propanoyl-CoA <=> Propionyladenylate. Propionyladenylate + CoA <=> AMP + Propanoyl-CoA (R00926, EC 6.2.1.1, 6.2.1.17). Catalysed by acetyl-CoA synthetase: acsA_1 (HUW46_03441), acsA_3 (HUW46_04822), acsA_5 (HUW46_08987); propionyl-CoA synthetase: acsA_4 (HUW46_05361).
- Propionyladenylate <=> Propanoate. ATP + Propanoate <=> Diphosphate + Propionyladenylate (R01354, EC 6.2.1.1, 6.2.1.17). Catalysed by acetyl-CoA synthetase: acsA_1, acsA_3, acsA_5; propionyl-CoA synthetase: acsA_4.
- Propanoyl-CoA => 2-Oxobutanoate. 2 Oxidized ferredoxin + 2-Oxobutanoate + CoA <=> 2 Reduced ferredoxin + Propanoyl-CoA + CO2 + 2 H+ (R01199, EC 1.2.7.1). Catalysed by pyruvate ferredoxin oxidoreductase alpha subunit: porA (HUW46_01358); pyruvate ferredoxin oxidoreductase beta subunit: porB (HUW46_01357); 2-oxoisovalerate/pyruvate ferredoxin oxidoreductase gamma subunit: porC (HUW46_01359).
- Thiamin diphosphate + 2-Oxobutanoate => 2-(alpha-Hydroxypropyl)thiamine diphosphate. 2-Oxobutanoate + Thiamin diphosphate <=> 2-(alpha-Hydroxypropyl)thiamine diphosphate + CO2 (R10996, EC 1.2.4.4). Catalysed by 2-oxoisovalerate dehydrogenase E1 component subunit alpha: bkdA (HUW46_04043); 2-oxoisovalerate dehydrogenase E1 component subunit beta: bkdB (HUW46_04042).
- 2-(alpha-Hydroxypropyl)thiamine diphosphate + Enzyme N6-(lipoyl)lysine <=> Enzyme N6-(S-propyldihydrolipoyl)lysine + Thiamin diphosphate (R10997, EC 1.2.4.4). Catalysed by 2-oxoisovalerate dehydrogenase E1 component subunit alpha: bkdA; 2-oxoisovalerate dehydrogenase E1 component subunit beta: bkdB.
- Enzyme N6-(S-propyldihydrolipoyl)lysine => Enzyme N6-(dihydrolipoyl)lysine + Propanoyl-CoA. Propanoyl-CoA + Enzyme N6-(dihydrolipoyl)lysine <=> CoA + Enzyme N6-(S-propyldihydrolipoyl)lysine (R10998, EC 2.3.1.168). Catalysed by 2-oxoisovalerate dehydrogenase E2 component (dihydrolipoyl transacylase): pdhC (HUW46_04041).
- Enzyme N6-(dihydrolipoyl)lysine => Enzyme N6-(lipoyl)lysine. Enzyme N6-(dihydrolipoyl)lysine + NAD+ <=> Enzyme N6-(lipoyl)lysine + NADH + H+ (R07618, EC 1.8.1.4). Catalysed by dihydrolipoyl dehydrogenase: pdhD (HUW46_06599), lpdC (HUW46_06826).
- Propanoate <=> Propanoyl phosphate. ATP + Propanoate <=> ADP + Propanoyl phosphate (R01353, EC 2.7.2.1). Catalysed by acetate kinase: ackA (HUW46_01381).
- beta-Alanine <=> 3-Oxopropanoate. beta-Alanine + 2-Oxoglutarate <=> 3-Oxopropanoate + L-Glutamate (R00908, EC 2.6.1.19). Catalysed by 4-aminobutyrate aminotransferase: davT_1 (HUW46_00719), davT_2 (HUW46_05800); 4-aminobutyrate aminotransferase / (S)-3-amino-2-methylpropionate transaminase / 5-aminovalerate transaminase: gabT_1 (HUW46_02493), gabT_2 (HUW46_07347).
- Acetyl-CoA => Malonyl-CoA. ATP + Acetyl-CoA + HCO3- <=> ADP + Orthophosphate + Malonyl-CoA (R00742, EC 6.4.1.2). Catalysed by acetyl-CoA/propionyl-CoA/long-chain acyl-CoA carboxylase, biotin carboxylase, biotin carboxyl carrier protein: HUW46_02771; acetyl-CoA/propionyl-CoA carboxylase carboxyl transferase subunit: accD6.
- (S)-Methylmalonate semialdehyde => Propanoyl-CoA. (S)-Methylmalonate semialdehyde + CoA + NAD+ <=> Propanoyl-CoA + CO2 + NADH + H+ (R00935, EC 1.2.1.27). Catalysed by malonate-semialdehyde dehydrogenase (acetylating) / methylmalonate-semialdehyde dehydrogenase: bauC_1, bauC_2.
- Succinate <=> Succinyl-CoA. ATP + Succinate + CoA <=> ADP + Orthophosphate + Succinyl-CoA (R00405, EC 6.2.1.5). Catalysed by succinyl-CoA synthetase alpha subunit: sucD_1 (HUW46_02957), sucD_2 (HUW46_08742); succinyl-CoA synthetase beta subunit: sucC_1 (HUW46_02958), sucC_2 (HUW46_08741).
- 2-Hydroxybutanoic acid <=> 2-Oxobutanoate. 2-Hydroxybutanoic acid + NAD+ <=> 2-Oxobutanoate + NADH + H+ (R01000, EC 1.1.1.27). Catalysed by L-lactate dehydrogenase: ldh2 (HUW46_01375).

The pathway described above: Propanoate metabolism - Amycolatopsis sp. CA-230715
KEGG pathway amyz00640
Class: Metabolism > Carbohydrate metabolism

[Modules complete in this genome]
- Methylcitrate cycle (M00982)
